AGORA2 Escherichia coli MP021017 3: Phenylpropanoid biosynthesis
Organism: Escherichia coli MP021017 3
4 reactions and 2 genes.

- Coniferaldehyde + H2O + NADP+ ⇌ Ferulate + 2 H+ + NADPH in the cytosol. Coniferyl aldehyde:NADP oxidoreductase, encoded by WP_001409174.1 or ECMP0210173_RS07485.
- Coniferaldehyde + H2O + NAD+ ⇌ Ferulate + 2 H+ + NADH in the cytosol. Coniferyl aldehyde:NAD oxidoreductase, encoded by ECMP0210173_RS07485 or WP_001409174.1.
- H2O + NADP+ + Sinapaldehyde ⇌ 2 H+ + NADPH + Sinapate in the cytosol. sinapoyl aldehyde:NADP oxidoreductase, encoded by WP_001409174.1 or ECMP0210173_RS07485.
- H2O + NAD+ + Sinapaldehyde ⇌ 2 H+ + NADH + Sinapate in the cytosol. sinapoyl aldehyde:NAD oxidoreductase, encoded by WP_001409174.1 or ECMP0210173_RS07485.